pyrimidine deoxyribonucleotides de novo biosynthesis III in Nostoc punctiforme
Subsystem of Nostoc-punctiforme (paromita98/RECONSTRUCTION-OF-GENOME-SCALE-METABOLIC-MODEL), a genome-scale metabolic model of Nostoc punctiforme. It holds 30 reactions and 14 genes.

1. ATP phosphohydrolase (protein-secreting) (rxn00062_c0), EC 7.1.2.2, 3.6.3.14
   H2O + ATP => Phosphate + H+ + ADP  (cytosol)
   Genes: NC_010628_1_6021004_6022416 or NC_010628_1_1018547_1017063 or NC_010628_1_1054038_1054808 or NC_010628_1_3393482_3395239 or NC_010628_1_5156627_5155875 or NC_010628_1_5157981_5157202 or NC_010628_1_5203487_5204953 or NC_010628_1_5897010_5896237 or NC_010628_1_5921356_5920196 or NC_010628_1_6645883_6647358 or NC_010628_1_6647780_6649246 or NC_010628_1_7094219_7092741 or NC_010628_1_7277148_7278608 or NC_010628_1_8145665_8144184

2. NAD+ phosphohydrolase (rxn00076_c0), EC 3.6.1.9, 3.6.1.19
   H2O + NAD => 2 H+ + AMP + Nicotinamide ribonucleotide  (cytosol)

3. ATP:2'-deoxy-5-hydroxymethylcytidine-5'-diphosphate phosphotransferase (rxn00107_c0), EC 2.7.4.6
   ATP + 2'-Deoxy-5-hydroxymethylcytidine-5'-diphosphate <=> ADP + 2'-Deoxy-5-hydroxymethylcytidine-5'-triphosphate  (cytosol)

4. ATP:UDP phosphotransferase (rxn00117_c0), EC 2.7.4.6
   ATP + UDP <=> ADP + UTP  (cytosol)

5. Uridine triphosphate pyrophosphohydrolase (rxn00463_c0), EC 3.6.1.9, 3.6.1.19
   H2O + UTP => PPi + 2 H+ + UMP  (cytosol)

6. FAD nucleotidohydrolase (rxn00121_c0), EC 3.6.1.9, 3.6.1.19
   H2O + FAD => 2 H+ + AMP + FMN  (cytosol)

7. UDP-glucose glucophosphohydrolase (rxn00212_c0), EC 3.6.1.9, 3.6.1.19
   H2O + UDP-glucose => 2 H+ + UMP + Glucose-1-phosphate  (cytosol)

8. ATP:GDP phosphotransferase (rxn00237_c0), EC 2.7.4.6
   ATP + GDP <=> ADP + GTP  (cytosol)

9. ATP:nucleoside-diphosphate phosphotransferase (rxn00238_c0), EC 2.7.4.6
   ATP + NDP <=> ADP + NTP  (cytosol)

10. GTP diphosphohydrolase (diphosphate-forming) (rxn00301_c0), EC 3.6.1.9, 3.6.1.19
   H2O + GTP => PPi + 2 H+ + GMP  (cytosol)

11. 3'-phosphoadenylyl-sulfate sulfohydrolase (rxn00359_c0), EC 3.6.1.9, 3.6.1.19
   H2O + 3-phosphoadenylylsulfate => 2 H+ + Adenosine 3-5-bisphosphate + Sulfate  (cytosol)

12. ATP:CDP phosphotransferase (rxn00409_c0), EC 2.7.4.6
   ATP + CDP <=> ADP + CTP  (cytosol)

13. ATP:IDP phosphotransferase (rxn00515_c0), EC 2.7.4.6
   ATP + IDP <=> ADP + ITP  (cytosol)

14. Inosine 5'-triphosphate pyrophosphohydrolase (rxn00514_c0), EC 3.6.1.9, 3.6.1.19
   H2O + ITP => PPi + 2 H+ + IMP  (cytosol)

15. ATP:dADP phosphotransferase (rxn00839_c0), EC 2.7.4.6
   ATP + dADP <=> ADP + dATP  (cytosol)

16. ATP:dGDP phosphotransferase (rxn01353_c0), EC 2.7.4.6
   ATP + dGDP <=> ADP + dGTP  (cytosol)

17. 2'-Deoxyguanosine 5'-triphosphate diphosphohydrolase (rxn01351_c0), EC 3.6.1.9, 3.6.1.19
   H2O + dGTP => PPi + 2 H+ + dGMP  (cytosol)

18. ATP:dTMP phosphotransferase (rxn01513_c0), EC 2.7.4.12, 2.7.4.13, 2.7.4.9
   H+ + ATP + dTMP <=> ADP + dTDP  (cytosol)

19. ATP:dTDP phosphotransferase (rxn01512_c0), EC 2.7.4.6
   ATP + dTDP <=> ADP + TTP  (cytosol)

20. ATP:dCDP phosphotransferase (rxn01673_c0), EC 2.7.4.6
   ATP + dCDP <=> ADP + dCTP  (cytosol)

21. XTP pyrophosphohydrolase (rxn01962_c0), EC 3.6.1.9, 3.6.1.19
   H2O + XTP => PPi + 2 H+ + XMP  (cytosol)

22. Deamino-NAD+ nucleotidohydrolase (rxn02154_c0), EC 3.6.1.9, 3.6.1.19
   H2O + Deamido-NAD => 2 H+ + AMP + Nicotinate ribonucleotide  (cytosol)

23. Dephospho-CoA nucleotidohydrolase (rxn02176_c0), EC 3.6.1.9, 3.6.1.19
   H2O + Dephospho-CoA => 2 H+ + AMP + Phosphopantetheine  (cytosol)

24. ATP:dIDP phosphotransferase (rxn02517_c0), EC 2.7.4.6
   ATP + dIDP <=> ADP + dITP  (cytosol)

25. 2'-Deoxyinosine-5'-triphosphate pyrophosphohydrolase (rxn02518_c0), EC 3.6.1.9, 3.6.1.19
   H2O + dITP => PPi + 2 H+ + dIMP  (cytosol)

26. Dinucleotide nucleotidohydrolase (rxn05763_c0), EC 3.6.1.9, 3.6.1.19
   H2O + Dinucleotide => 2 Mononucleotide  (cytosol)

27. inosine triphosphate pyrophosphatase (rxn11771_c0), EC 3.6.1.9, 3.6.1.19
   H2O + 6-Thioinosine-5'-triphosphate => PPi + H+ + 6-Thioinosine 5'-monophosphate  (cytosol)

28. ATP:dUMP phosphotransferase (rxn01517_c0), EC 2.7.4.12, 2.7.4.13, 2.7.4.9
   H+ + ATP + dUMP <=> ADP + dUDP  (cytosol)

29. ATP:dUDP phosphotransferase (rxn01678_c0), EC 2.7.4.6
   ATP + dUDP <=> ADP + dUTP  (cytosol)

30. dUTP nucleotidohydrolase (rxn01519_c0), EC 3.6.1.9, 3.6.1.19
   H2O + dUTP => PPi + 2 H+ + dUMP  (cytosol)

Genes: NC_010628_1_6021004_6022416, NC_010628_1_1018547_1017063, NC_010628_1_1054038_1054808, NC_010628_1_3393482_3395239, NC_010628_1_5156627_5155875, NC_010628_1_5157981_5157202, NC_010628_1_5203487_5204953, NC_010628_1_5897010_5896237, NC_010628_1_5921356_5920196, NC_010628_1_6645883_6647358, NC_010628_1_6647780_6649246, NC_010628_1_7094219_7092741, NC_010628_1_7277148_7278608, NC_010628_1_8145665_8144184